One subsystem of bin26_SPAdes_re-assembly_contigs.fa_assembly.RAST.mdl (vicru93/Community-scale-metabolic-modelling-in-AD), a genome-scale metabolic model of an organism or community that the file does not name: 4 reactions and 7 genes.
The model file names no subsystems; reactions are grouped by the subsystem or pathway that their identifiers have in BiGG, VMH, KEGG or MetaCyc, so a group may be only a fragment of its pathway.

1. 2-Amino-4-hydroxy-6-(erythro-1,2,3-trihydroxypropyl) dihydropteridine triphosphate hydrolase, EC 3.5.4.16
   2,5-Diamino-6-(5'-triphosphoryl-3',4'-trihydroxy-2'-oxopentyl)- amino-4-oxopyrimidine → H2O + 7,8-Dihydroneopterin 3'-triphosphate  (cytosol)
   Genes: bin26_SPAdes_re-assembly_contigs.fa_assembly.RAST.CDS.2388

2. 2-Amino-4-hydroxy-6-(erythro-1,2,3-trihydroxypropyl) dihydropteridine triphosphate phosphohydrolase (alkaline optimum), EC 3.1.3.1
   3 H2O + 7,8-Dihydroneopterin 3'-triphosphate → 3 Phosphate + 3 H+ + Dihydroneopterin  (cytosol)
   Genes: bin26_SPAdes_re-assembly_contigs.fa_assembly.RAST.CDS.2768 and bin26_SPAdes_re-assembly_contigs.fa_assembly.RAST.CDS.1222 and bin26_SPAdes_re-assembly_contigs.fa_assembly.RAST.CDS.1222_mRNA and bin26_SPAdes_re-assembly_contigs.fa_assembly.RAST.CDS.2768_mRNA

3. 7,8-dihydropteroate:L-glutamate ligase (ADP-forming), EC 6.3.2.17, 6.3.2.12
   ATP + L-Glutamate + Dihydropteroate → ADP + Phosphate + H+ + Dihydrofolate  (cytosol)
   Genes: bin26_SPAdes_re-assembly_contigs.fa_assembly.RAST.CDS.2364 and bin26_SPAdes_re-assembly_contigs.fa_assembly.RAST.CDS.3135

4. Tetrahydrofolate:L-glutamate gamma-ligase (ADP-forming), EC 6.3.2.17
   ATP + L-Glutamate + Tetrahydrofolate → ADP + Phosphate + H+ + THF-L-glutamate  (cytosol)
   Genes: bin26_SPAdes_re-assembly_contigs.fa_assembly.RAST.CDS.2364 and bin26_SPAdes_re-assembly_contigs.fa_assembly.RAST.CDS.3135

Subsystem: Folate biosynthesis